One subsystem of AGORA2 Staphylococcus aureus M0104, a genome-scale metabolic model of Staphylococcus aureus M0104, version 2.01: 73 reactions and 31 genes.

1. CDP-glycerol polyglycerophosphate glycerophosphotransferase
   N-Acetyl-beta-D-mannosaminyl-1,4-N-acetyl-D- glucosaminyldiphosphoundecaprenol + 45 CDPglycerol <=> 45 CMP + 45 H+ + Prenol-45n teichoic acid  (cytosol)
   Genes: unknown gene and B952_RS10645

2. D-alanine-polyphosphoribitol ligase
   45 D-alanine + 45 ATP + Prenol-45n teichoic acid => 45 AMP + 45 H2O + 45 Diphosphate + Prenol-45n teichoic acid-alanine substituted  (cytosol)
   Genes: B952_RS12030 and B952_RS12020 and B952_RS12035 and B952_RS12025

3. Teichoic acid D-alanine substituted export
   Peptidoglycan polymer (n-1 subunits) + Prenol-45n teichoic acid-alanine substituted <=> glycerol teichoic acid (n=45), linked, D-ala substituted + Undecaprenyl phosphate  (cytosol)
   Genes: (B952_RS10635 or B952_RS17240) and (B952_RS10640 or B952_RS17235)

4. UDP-N-acetylglucosamine:undecaprenylphosphate N-acetylglucosamine -1-phosphate transferase, EC 2.7.8.33
   UDP-N-acetyl-alpha-D-glucosamine(2-) + Undecaprenyl phosphate => UMP + Undecaprenyl diphospho N-acetyl-glucosamine  (cytosol)
   Genes: B952_RS11180

5. Minor teichoic acid synthesis (n=30)
   H2O + 30 UDP-N-acetyl-D-galactosamine(2-) + 30 UDPglucose <=> minor teichoic acid (acetylgalactosamine glucose phosphate, n=30) + 30 UDP + 30 UMP  (cytosol)

6. teichuronic acid n=45 unlinked GalNAc-GlcA repeated
   45 UDP-N-acetyl-D-galactosamine(2-) + 45 UDP-D-glucuronate <=> 45 H+ + teichuronic acid (GlcA + GalNac, 45 repeating unit) + 45 UDP + 45 UMP  (cytosol)
   Genes: unknown genes and B952_RS08160 and unknown genes

7. phospho-N-acetylmuramoyl-pentapeptide-transferase (meso-2,6-diaminopimelate), EC 2.7.8.13
   Undecaprenyl phosphate + UDP-N-acetylmuramoyl-L-alanyl-D-glutamyl-meso-2,6-diaminopimeloyl-D-alanyl-D-alanine => Undecaprenyl-diphospho-N-acetylmuramoyl-L-alanyl-D-glutamyl-meso-2,6-diaminopimeloyl-D-alanyl-D-alanine + UMP  (cytosol)

8. UDP-N-acetylglucosamine-N-acetylmuramyl-(pentapeptide)pyrophosphoryl-undecaprenol N-acetylglucosamine transferase, EC 2.4.1.227
   UDP-N-acetyl-alpha-D-glucosamine(2-) + Undecaprenyl-diphospho-N-acetylmuramoyl-L-alanyl-D-glutamyl-meso-2,6-diaminopimeloyl-D-alanyl-D-alanine => H+ + Undecaprenyl-diphospho-N-acetylmuramoyl-(N-acetylglucosamine)-L-ala-D-glu-meso-2,6-diaminopimeloyl-D-ala-D-ala + UDP  (cytosol)
   Genes: B952_RS14600

9. glutamine synthetase (uaagmda), EC 6.3.1.2
   ATP + Ammonium + Undecaprenyl-diphospho-N-acetylmuramoyl-(N-acetylglucosamine)-L-ala-D-glu-meso-2,6-diaminopimeloyl-D-ala-D-ala => ADP + H+ + phosphate + Undecaprenyl-diphospho-N-acetylmuramoyl-(N-acetylglucosamine)-L-alanyl-D-glutaminyl-meso-2,6-diaminopimeloyl-D-alanyl-D-alanine  (cytosol)
   Genes: B952_RS14060

10. Peptidoglycan subunit synthesis
   Peptidoglycan polymer (n-1 subunits) + H+ + Undecaprenyl-diphospho-N-acetylmuramoyl-(N-acetylglucosamine)-L-ala-D-glu-meso-2,6-diaminopimeloyl-D-ala-D-ala => Peptidoglycan polymer (n subunits) + CO2 + Undecaprenyl diphosphate  (cytosol)
   Genes: B952_RS16375 or B952_RS14750

11. undecaprenyl-diphosphatase, EC 3.6.1.27
   H2O + Undecaprenyl diphosphate => H+ + phosphate + Undecaprenyl phosphate  (cytosol)
   Genes: B952_RS17860 or B952_RS10865

12. Teichoic acid glucose substituted export
   Peptidoglycan polymer (n-1 subunits) + Prenol-45n teichoic acid-glucose substituted <=> glycerol teichoic acid (n=45), linked, glucose substituted + Undecaprenyl phosphate  (cytosol)
   Genes: (B952_RS10640 or B952_RS17235) and (B952_RS17240 or B952_RS10635)

13. Teichoic acid unsubstituted export
   Peptidoglycan polymer (n-1 subunits) + Prenol-45n teichoic acid <=> glycerol teichoic acid (n=45), linked, unsubstituted + Undecaprenyl phosphate  (cytosol)
   Genes: (B952_RS17240 or B952_RS10635) and (B952_RS17235 or B952_RS10640)

14. Polyglycerol-phosphate alpha-glucosyltransferase
   Prenol-45n teichoic acid + 45 UDPglucose <=> 45 H+ + Prenol-45n teichoic acid-glucose substituted + 45 UDP  (cytosol)
   Genes: B952_RS18355 or B952_RS10285 or B952_RS10280

15. glucosamine-1-phosphate N-acetyltransferase, EC 2.3.1.157
   Acetyl-CoA + D-Glucosamine 1-phosphate => N-Acetyl-D-glucosamine 1-phosphate + CoA + H+  (cytosol)
   Genes: 1224919.3.1156_5_4.peg

16. glutamine synthetase (uaaAgld), EC 6.3.1.2
   ATP + Ammonium + Undecaprenyl-diphospho-N-acetylmuramoyl-(N-acetylglucosamine)-L-alanyl-D-glutamyl-L-lysyl-D-alanyl-D-alanine => ADP + H+ + phosphate + Undecaprenyl-diphospho-N-acetylmuramoyl-(N-acetylglucosamine)-L-alanyl-D-glutaminyl-L-lysyl-D-alanyl-D-alanine  (cytosol)
   Genes: B952_RS14060

17. Hexadecanoyl(palmitoyl)-glycerol-3-phosphate O-acyltransferase
   Glycerol 3-phosphate + fa6coa,Iso-C16:0 CoA Isohexadecanoyl-CoA <=> 1-hexadecanoyl-sn-glycerol 3-phosphate + CoA  (cytosol)
   Genes: B952_RS14285 and B952_RS13440

18. isoheptadecanoyl-UDP-glucosyltransferase (monoglucosyl)
   1,2-Diisoheptadecanoyl-sn-glycerol + UDPglucose <=> H+ + Monoglucosyl-1,2 diisoheptadecanoylglycerol + UDP  (cytosol)
   Genes: B952_RS12435

19. isoheptadecanoyl-UDP-glucosyltransferase (diglucosyl)
   Monoglucosyl-1,2 diisoheptadecanoylglycerol + UDPglucose <=> Diglucosyl-1,2 diisoheptadecanoylglycerol + H+ + UDP  (cytosol)
   Genes: B952_RS12435

20. isoheptadecanoyl-lipoteichoic acid synthesis (n=24), linked, unsubstituted, EC 2.7.8.12
   24 CDPglycerol + Diglucosyl-1,2 diisoheptadecanoylglycerol <=> 24 CMP + 24 H+ + Isoheptadecanoyllipoteichoic acid (n=24), linked, unsubstituted  (cytosol)

21. Isoheptadecanoyl-lipoteichoic acid synthesis n=24 linked glucose substituted
   Isoheptadecanoyllipoteichoic acid (n=24), linked, unsubstituted + 24 UDPglucose <=> 24 H+ + Isoheptadecanoyllipoteichoic acid (n=24), linked, glucose substituted + 24 UDP  (cytosol)
   Genes: B952_RS10280 or B952_RS10285 or B952_RS18355

22. Isoheptadecanoyl-lipoteichoic acid synthesis n=24 unlinked D-alanine substituted
   24 D-alanine + 24 ATP + Isoheptadecanoyllipoteichoic acid (n=24), linked, unsubstituted => 24 AMP + 24 H2O + Isoheptadecanoyllipoteichoic acid (n=24), linked, D-alanine substituted + 24 Diphosphate  (cytosol)
   Genes: B952_RS12035

23. isoheptadecanoyl-lipoteichoic acid synthesis (n=24), linked, N-acetylglucosamine substituted, EC 2.7.8.-
   Isoheptadecanoyllipoteichoic acid (n=24), linked, unsubstituted + 24 UDP-N-acetyl-alpha-D-glucosamine(2-) <=> 24 H+ + Isoheptadecanoyllipoteichoic acid (n=24), linked, N-acetyl-D-glucosamine + 24 UDP  (cytosol)
   Genes: B952_RS11180

24. isopentadecanoyl-UDP-glucosyltransferase (monoglucosyl)
   1,2-Diisopentadecanoyl-sn-glycerol + UDPglucose <=> H+ + Monoglucosyl-1,2 diisopentadecanoylglycerol + UDP  (cytosol)
   Genes: B952_RS12435

25. isopentadecanoyl-UDP-glucosyltransferase (diglucosyl)
   Monoglucosyl-1,2 diisopentadecanoylglycerol + UDPglucose <=> Diglucosyl-1,2 diisopentadecanoylglycerol + H+ + UDP  (cytosol)
   Genes: B952_RS12435

26. isotetradecanoyl-UDP-glucosyltransferase (monoglucosyl)
   1,2-Diisotetradecanoyl-sn-glycerol + UDPglucose <=> H+ + Monoglucosyl-1,2 diisotetradecanoylglycerol + UDP  (cytosol)
   Genes: B952_RS12435

27. isotetradecanoyl-UDP-glucosyltransferase (diglucosyl)
   Monoglucosyl-1,2 diisotetradecanoylglycerol + UDPglucose <=> Diglucosyl-1,2 diisotetradecanoylglycerol + H+ + UDP  (cytosol)
   Genes: B952_RS12435

28. isohexadecanoyl-UDP-glucosyltransferase (monoglucosyl)
   1,2-Diisohexadecanoyl-sn-glycerol + UDPglucose <=> H+ + Monoglucosyl-1,2 diisohexadecanoylglycerol + UDP  (cytosol)
   Genes: B952_RS12435

29. isohexadecanoyl-UDP-glucosyltransferase (diglucosyl)
   Monoglucosyl-1,2 diisohexadecanoylglycerol + UDPglucose <=> Diglucosyl-1,2 diisohexadecanoylglycerol + H+ + UDP  (cytosol)
   Genes: B952_RS12435

30. Myristoyl-UDP-glucosyltransferase monoglucosyl
   1,2-Diacyl-sn-glycerol (ditetradecanoyl, n-C14:0) + UDPglucose <=> H+ + Monoglucosyl-1,2 dimyristoylglycerol + UDP  (cytosol)
   Genes: B952_RS12435

31. Myristoyl-UDP-glucosyltransferase diglucosyl
   Monoglucosyl-1,2 dimyristoylglycerol + UDPglucose <=> Diglucosyl-1,2 dimyristoylglycerol + H+ + UDP  (cytosol)
   Genes: B952_RS12435

32. phosphoglucosamine mutase, EC 5.4.2.10
   D-Glucosamine 1-phosphate <=> D-Glucosamine 6-phosphate  (cytosol)
   Genes: 1224919.3.149_3.peg or 1224919.3.476_3.peg

33. Palmitoyl-UDP-glucosyltransferase monoglucosyl
   1,2-Diacyl-sn-glycerol (dihexadecanoyl, n-C16:0) + UDPglucose <=> H+ + Monoglucosyl-1,2 dipalmitoylglycerol + UDP  (cytosol)
   Genes: B952_RS12435

34. Palmitoyl-UDP-glucosyltransferase diglucosyl
   Monoglucosyl-1,2 dipalmitoylglycerol + UDPglucose <=> Diglucosyl-1,2 dipalmitoylglycerol + H+ + UDP  (cytosol)
   Genes: B952_RS12435

35. Stearoyl-glycerol-3-phosphate O-acyltransferase
   Glycerol 3-phosphate + Stearoyl-CoA (n-C18:0CoA) => 1-octadecanoyl-sn-glycerol 3-phosphate + CoA  (cytosol)
   Genes: B952_RS13440 and B952_RS14285

36. Stearoyl-UDP-glucosyltransferase monoglucosyl
   1,2-Diacyl-sn-glycerol (dioctadecanoyl, n-C18:0) + UDPglucose => H+ + Monoglucosyl-1,2 distearoylglycerol + UDP  (cytosol)
   Genes: B952_RS12435

37. Stearoyl-UDP-glucosyltransferase diglucosyl
   Monoglucosyl-1,2 distearoylglycerol + UDPglucose => Diglucosyl-1,2 distearoylglycerol + H+ + UDP  (cytosol)
   Genes: B952_RS12435

38. stearoyl-lipoteichoic acid synthesis (n=24), linked, unsubstituted, EC 2.7.8.12
   24 CDPglycerol + Diglucosyl-1,2 distearoylglycerol <=> 24 CMP + 24 H+ + Stearoyllipoteichoic acid (n=24), linked, unsubstituted  (cytosol)

39. Stearoyl-lipoteichoic acsd synthesis n=24 linked glucose substituted
   Stearoyllipoteichoic acid (n=24), linked, unsubstituted + 24 UDPglucose <=> 24 H+ + Stearoyllipoteichoic acid (n=24), linked, glucose substituted + 24 UDP  (cytosol)
   Genes: B952_RS10285 or B952_RS10280 or B952_RS18355

40. Stearoyl-lipoteichoic acid synthesis n=24 unlinked D-alanine substituted
   24 D-alanine + 24 ATP + Stearoyllipoteichoic acid (n=24), linked, unsubstituted => 24 AMP + 24 H2O + 24 Diphosphate + Stearoyllipoteichoic acid (n=24), linked, D-alanine substituted  (cytosol)
   Genes: B952_RS12035

41. stearoyl-lipoteichoic acid synthesis (n=24), linked, N-acetylglucosamine substituted, EC 2.7.8.-
   Stearoyllipoteichoic acid (n=24), linked, unsubstituted + 24 UDP-N-acetyl-alpha-D-glucosamine(2-) <=> 24 H+ + Stearoyllipoteichoic acid (n=24), linked, N-acetyl-D-glucosamine + 24 UDP  (cytosol)
   Genes: B952_RS11180

42. Tetradecanoyl-CoA(myristoyl)-glycerol-3-phosphate O-acyltransferase
   Glycerol 3-phosphate + Tetradecanoyl-CoA (n-C14:0CoA) <=> 1-tetradecanoyl-sn-glycerol 3-phosphate + CoA  (cytosol)
   Genes: B952_RS13440 and B952_RS14285

43. anteisoheptadecanoyl-lipoteichoic acid synthesis (n=24), linked, unsubstituted, EC 2.7.8.12
   24 CDPglycerol + Diglucosyl-1,2 dianteisoheptadecanoylglycerol <=> Anteisoheptadecanoyllipoteichoic acid (n=24), linked, unsubstituted + 24 CMP + 24 H+  (cytosol)

44. Anteisoheptadecanoyl-lipoteichoic acid synthesis n=24 linked glucose substituted
   Anteisoheptadecanoyllipoteichoic acid (n=24), linked, unsubstituted + 24 UDPglucose <=> Anteisoheptadecanoyllipoteichoic acid (n=24), linked, glucose substituted + 24 H+ + 24 UDP  (cytosol)
   Genes: B952_RS10280 or B952_RS10285 or B952_RS18355

45. Anteisoheptadecanoyl-lipoteichoic acid synthesis n=24 unlinked D-alanine substituted
   Anteisoheptadecanoyllipoteichoic acid (n=24), linked, unsubstituted + 24 D-alanine + 24 ATP => Anteisoheptadecanoyllipoteichoic acid (n=24), linked, D-alanine substituted + 24 AMP + 24 H2O + 24 Diphosphate  (cytosol)
   Genes: B952_RS12035

46. anteisoheptadecanoyl-lipoteichoic acid synthesis (n=24), linked, N-acetylglucosamine substituted, EC 2.7.8.-
   Anteisoheptadecanoyllipoteichoic acid (n=24), linked, unsubstituted + 24 UDP-N-acetyl-alpha-D-glucosamine(2-) <=> Anteisoheptadecanoyllipoteichoic acid (n=24), linked, N-acetyl-D-glucosamine + 24 H+ + 24 UDP  (cytosol)
   Genes: B952_RS11180

47. Myristoyl-lipoteichoic acid synthesis n=24 linked glucose substituted
   Myristoyllipoteichoic acid (n=24), linked, unsubstituted + 24 UDPglucose <=> 24 H+ + Myristoyllipoteichoic acid (n=24), linked, glucose substituted + 24 UDP  (cytosol)
   Genes: B952_RS18355 or B952_RS10285 or B952_RS10280

48. Palmitoyl-lipoteichoic acid synthesis n=24 linked glucose substituted
   Palmitoyllipoteichoic acid (n=24), linked, unsubstituted + 24 UDPglucose <=> 24 H+ + Palmitoyllipoteichoic acid (n=24), linked, glucose substituted + 24 UDP  (cytosol)
   Genes: B952_RS18355 or B952_RS10280 or B952_RS10285

49. Anteisopentadecanoyl-lipoteichoic acid synthesis n=24 linked glucose substituted
   Anteisopentadecanoyllipoteichoic acid (n=24), linked, unsubstituted + 24 UDPglucose <=> Anteisopentadecanoyllipoteichoic acid (n=24), linked, glucose substituted + 24 H+ + 24 UDP  (cytosol)
   Genes: B952_RS18355 or B952_RS10280 or B952_RS10285

50. Isotetradecanoyl-lipoteichoic acid synthesis n=24 linked glucose substituted
   Isotetradecanoyllipoteichoic acid (n=24), linked, unsubstituted + 24 UDPglucose <=> 24 H+ + Isotetradecanoyllipoteichoic acid (n=24), linked, glucose substituted + 24 UDP  (cytosol)
   Genes: B952_RS10280 or B952_RS10285 or B952_RS18355

51. Isopentadecanoyl-lipoteichoic acid synthesis n=24 linked glucose substituted
   Isopentadecanoyllipoteichoic acid (n=24), linked, unsubstituted + 24 UDPglucose <=> 24 H+ + Isopentadecanoyllipoteichoic acid (n=24), linked, glucose substituted + 24 UDP  (cytosol)
   Genes: B952_RS18355 or B952_RS10285 or B952_RS10280

52. Isohexadecanoyl-lipoteichoic acid synthesis n=24 linked glucose substituted
   Isohexadecanoyllipoteichoic acid (n=24), linked, unsubstituted + 24 UDPglucose <=> 24 H+ + Isohexadecanoyllipoteichoic acid (n=24), linked, glucose substituted + 24 UDP  (cytosol)
   Genes: B952_RS10280 or B952_RS10285 or B952_RS18355

53. Myristoyl-lipoteichoic acid synthesis n=24 unlinked D-alanine substituted
   24 D-alanine + 24 ATP + Myristoyllipoteichoic acid (n=24), linked, unsubstituted => 24 AMP + 24 H2O + Myristoyllipoteichoic acid (n=24), linked, D-alanine substituted + 24 Diphosphate  (cytosol)
   Genes: B952_RS12035

54. Palmitoyl-lipoteichoic acid synthesis n=24 unlinked D-alanine substituted
   24 D-alanine + 24 ATP + Palmitoyllipoteichoic acid (n=24), linked, unsubstituted => 24 AMP + 24 H2O + Palmitoyllipoteichoic acid (n=24), linked, D-alanine substituted + 24 Diphosphate  (cytosol)
   Genes: B952_RS12035

55. Anteisopentadecanoyl-lipoteichoic acid synthesis n=24 unlinked D-alanine substituted
   Anteisopentadecanoyllipoteichoic acid (n=24), linked, unsubstituted + 24 D-alanine + 24 ATP => Anteisopentadecanoyllipoteichoic acid (n=24), linked, D-alanine substituted + 24 AMP + 24 H2O + 24 Diphosphate  (cytosol)
   Genes: B952_RS12035

56. Isotetradecanoyl-lipoteichoic acid synthesis n=24 unlinked D-alanine substituted
   24 D-alanine + 24 ATP + Isotetradecanoyllipoteichoic acid (n=24), linked, unsubstituted => 24 AMP + 24 H2O + Isotetradecanoyllipoteichoic acid (n=24), linked, D-alanine substituted + 24 Diphosphate  (cytosol)
   Genes: B952_RS12035

57. Isopentadecanoyl-lipoteichoic acid synthesis n=24 unlinked D-alanine substituted
   24 D-alanine + 24 ATP + Isopentadecanoyllipoteichoic acid (n=24), linked, unsubstituted => 24 AMP + 24 H2O + Isopentadecanoyllipoteichoic acid (n=24), linked, D-alanine substituted + 24 Diphosphate  (cytosol)
   Genes: B952_RS12035

58. Isohexadecanoyl-lipoteichoic acid synthesis n=24 unlinked D-alanine substituted
   24 D-alanine + 24 ATP + Isohexadecanoyllipoteichoic acid (n=24), linked, unsubstituted => 24 AMP + 24 H2O + Isohexadecanoyllipoteichoic acid (n=24), linked, D-alanine substituted + 24 Diphosphate  (cytosol)
   Genes: B952_RS12035

59. myristoyl-lipoteichoic acid synthesis (n=24), linked, N-acetylglucosamine substituted, EC 2.7.8.-
   Myristoyllipoteichoic acid (n=24), linked, unsubstituted + 24 UDP-N-acetyl-alpha-D-glucosamine(2-) <=> 24 H+ + Myristoyllipoteichoic acid (n=24), linked, N-acetyl-D-glucosamine + 24 UDP  (cytosol)
   Genes: B952_RS11180

60. palmitoyl-lipoteichoic acid synthesis (n=24), linked, N-acetylglucosamine substituted, EC 2.7.8.-
   Palmitoyllipoteichoic acid (n=24), linked, unsubstituted + 24 UDP-N-acetyl-alpha-D-glucosamine(2-) <=> 24 H+ + Palmitoyllipoteichoic acid (n=24), linked, N-acetyl-D-glucosamine + 24 UDP  (cytosol)
   Genes: B952_RS11180

61. anteisopentadecanoyl-lipoteichoic acid synthesis (n=24), linked, N-acetylglucosamine substituted, EC 2.7.8.-
   Anteisopentadecanoyllipoteichoic acid (n=24), linked, unsubstituted + 24 UDP-N-acetyl-alpha-D-glucosamine(2-) <=> Anteisopentadecanoyllipoteichoic acid (n=24), linked, N-acetyl-D-glucosamine + 24 H+ + 24 UDP  (cytosol)
   Genes: B952_RS11180

62. isotetradecanoyl-lipoteichoic acid synthesis (n=24), linked, N-acetylglucosamine substituted, EC 2.7.8.-
   Isotetradecanoyllipoteichoic acid (n=24), linked, unsubstituted + 24 UDP-N-acetyl-alpha-D-glucosamine(2-) <=> 24 H+ + Isotetradecanoyllipoteichoic acid (n=24), linked, N-acetyl-D-glucosamine + 24 UDP  (cytosol)
   Genes: B952_RS11180

63. isopentadecanoyl-lipoteichoic acid synthesis (n=24), linked, N-acetylglucosamine substituted, EC 2.7.8.-
   Isopentadecanoyllipoteichoic acid (n=24), linked, unsubstituted + 24 UDP-N-acetyl-alpha-D-glucosamine(2-) <=> 24 H+ + Isopentadecanoyllipoteichoic acid (n=24), linked, N-acetyl-D-glucosamine + 24 UDP  (cytosol)
   Genes: B952_RS11180

64. isohexadecanoyl-lipoteichoic acid synthesis (n=24), linked, N-acetylglucosamine substituted, EC 2.7.8.-
   Isohexadecanoyllipoteichoic acid (n=24), linked, unsubstituted + 24 UDP-N-acetyl-alpha-D-glucosamine(2-) <=> 24 H+ + Isohexadecanoyllipoteichoic acid (n=24), linked, N-acetyl-D-glucosamine + 24 UDP  (cytosol)
   Genes: B952_RS11180

65. UDP-N-acetylglucosamine-N-acetylmuramyl-(pentapeptide)pyrophosphoryl-undecaprenol N-acetylglucosamine transferase, EC 2.4.1.227
   Undecaprenyl-diphospho-N-acetylmuramoyl-L-alanyl-gamma-D-glutamyl-L-lysyl-D-alanyl-D-alanine + UDP-N-acetyl-alpha-D-glucosamine(2-) => H+ + Undecaprenyl-diphospho-N-acetylmuramoyl-(N-acetylglucosamine)-L-alanyl-gamma-D-glutamyl-L-lysyl-D-alanyl-D-alanine + UDP  (cytosol)
   Genes: B952_RS14600

66. glutamine synthetase (uaaGgla), EC 6.3.1.2
   ATP + Ammonium + Undecaprenyl-diphospho-N-acetylmuramoyl-(N-acetylglucosamine)-L-alanyl-gamma-D-glutamyl-L-lysyl-D-alanyl-D-alanine => ADP + H+ + phosphate + Undecaprenyl-diphospho-N-acetylmuramoyl-(N-acetylglucosamine)-L-alanyl-D-isoglutaminyl-L-lysyl-D-alanyl-D-alanine  (cytosol)
   Genes: B952_RS14060

67. UDP-N-acetylenolpyruvoylglucosamine reductase, EC 1.1.1.158
   H+ + NADPH + UDP-N-acetyl-3-O-(1-carboxyvinyl)-D-glucosamine => NADP+ + UDP-N-acetylmuramate  (cytosol)
   Genes: B952_RS11135

68. UDP-N-acetylmuramoyl-L-alanine synthetase, EC 6.3.2.8
   L-alanine + ATP + UDP-N-acetylmuramate => ADP + H+ + phosphate + UDP-N-acetylmuramoyl-L-alanine  (cytosol)
   Genes: B952_RS16425

69. UDP-N-acetylmuramoyl-L-alanyl-D-glutamate synthetase, EC 6.3.2.9
   ATP + D-Glutamate + UDP-N-acetylmuramoyl-L-alanine => ADP + H+ + phosphate + UDP-N-acetylmuramoyl-L-alanyl-D-glutamate  (cytosol)

70. UDP-N-acetylmuramoyl-L-alanyl-D-glutamyl-meso-2,6-diaminopimelate synthetase, EC 6.3.2.13
   meso-2,6-Diaminoheptanedioate + ATP + UDP-N-acetylmuramoyl-L-alanyl-D-glutamate => ADP + H+ + phosphate + UDP-N-acetylmuramoyl-L-alanyl-D-gamma-glutamyl-meso-2,6-diaminopimelate  (cytosol)

71. UDP-N-acetylmuramoyl-L-alanyl-D-glutamyl-meso-2,6-diaminopimeloyl-D-alanyl-D-alanine synthetase, EC 6.3.2.15
   D-Alanyl-D-alanine + ATP + UDP-N-acetylmuramoyl-L-alanyl-D-gamma-glutamyl-meso-2,6-diaminopimelate => ADP + H+ + phosphate + UDP-N-acetylmuramoyl-L-alanyl-D-glutamyl-meso-2,6-diaminopimeloyl-D-alanyl-D-alanine  (cytosol)

72. Undecaprenyl diphosphate synthase, EC 2.5.1.31
   Farnesyl diphosphate + 8 Isopentenyl diphosphate => 8 Diphosphate + Undecaprenyl diphosphate  (cytosol)
   Genes: B952_RS13820

73. URFGTT, EC 2.1.1.-
   2-Octaprenyl-6-methoxy-1,4-benzoquinone + S-Adenosyl-L-methionine => 2-Octaprenyl-3-methyl-6-methoxy-1,4-benzoquinone + S-Adenosyl-L-homocysteine + H+  (cytosol)
   Genes: 1224919.3.2149_13.peg or 1224919.3.949_13.peg

Genes: B952_RS11180, B952_RS12030, B952_RS12020, B952_RS12035, B952_RS12025, B952_RS10645, 1224919.3.1156_5_4.peg, B952_RS14060, B952_RS14285, B952_RS13440, B952_RS12435, B952_RS16375, B952_RS14750, 1224919.3.149_3.peg, 1224919.3.476_3.peg, B952_RS18355, B952_RS10285, B952_RS10280, B952_RS10635, B952_RS17240, B952_RS10640, B952_RS17235, B952_RS08160, B952_RS14600, B952_RS16425, B952_RS11135, B952_RS17860, B952_RS10865, B952_RS13820, 1224919.3.2149_13.peg, 1224919.3.949_13.peg

Subsystem: Cell wall biosynthesis